SRR9275519.asm1 (Gibbons-Lab/2021_microbiome_course_data): Fatty acid activation
Organism: an organism or community that the file does not name
7 reactions and 5 genes.
The model file names no subsystems; reactions are grouped by the subsystem or pathway that their identifiers have in BiGG, VMH, KEGG or MetaCyc, so a group may be only a fragment of its pathway.

- ATP + Coenzyme A + Hexadecanoate (n-C16:0) => AMP + Palmitoyl-CoA (n-C16:0CoA) + Diphosphate in the cytosol. Fatty acid  CoA ligase  hexadecanoate (EC 6.2.1.3), encoded by k141_39_89 or k141_46_33 or k141_46_38 or k141_46_90. Rhea 30751, 30752; KEGG R01280; MetaNetX MNXR99153.
- ATP + Coenzyme A + Hexadecenoate (n-C16:1) => AMP + Hexadecenoyl-CoA (n-C16:1CoA) + Diphosphate in the cytosol. Fatty acid  CoA ligase  hexadecenoate, encoded by k141_39_89 or k141_46_33 or k141_46_38 or k141_46_90. MetaNetX MNXR99156.
- ATP + Coenzyme A + Octadecanoate (n-C18:0) => AMP + Diphosphate + Stearoyl-CoA (n-C18:0CoA) in the cytosol. Fatty acid  CoA ligase  octadecanoate (EC 6.2.1.3), encoded by k141_39_89 or k141_46_33 or k141_46_38 or k141_46_90. Rhea 33615, 33616; MetaNetX MNXR99164.
- ATP + Coenzyme A + Octadecenoate (n-C18:1) => AMP + Octadecenoyl-CoA (n-C18:1CoA) + Diphosphate in the cytosol. Fatty acid  CoA ligase  octadecenoate, encoded by k141_39_89 or k141_45_126 or k141_46_33 or k141_46_38 or k141_46_90. MetaNetX MNXR99168.
- ATP + Coenzyme A + Vaccenic acid => AMP + Diphosphate + Vaccenyl coenzyme A in the cytosol. Fatty-acid--CoA ligase, encoded by k141_39_89 or k141_46_38 or k141_46_90. MetaNetX MNXR99170.
- ATP + Coenzyme A + Linoleic acid (all cis C18:2) n-6 => AMP + Linoleic coenzyme A + Diphosphate in the cytosol. Linoleic acid:CoA ligase (AMP-forming) (EC 6.2.1.3), encoded by k141_39_89 or k141_46_33 or k141_46_38 or k141_46_90. Rhea 33651, 33652; MetaNetX MNXR99175.
- ATP + Coenzyme A + Octanoate (n-C8:0) => AMP + Octanoyl-CoA (n-C8:0CoA) + Diphosphate in the cytosol. Fatty-acid--CoA ligase (octanoate) (EC 6.2.1.3), encoded by k141_39_89 or k141_46_33 or k141_46_38 or k141_46_90. Rhea 33631, 33632; MetaNetX MNXR99205.